Membrane Lipid Metabolism in an organism or community that the file does not name
Subsystem of GCF_900478325.1 (allons42/eBiota), a genome-scale metabolic model of an organism or community that the file does not name. It holds 25 reactions and 21 genes.
The model file names no subsystems; reactions are grouped by the subsystem or pathway that their identifiers have in BiGG, VMH, KEGG or MetaCyc, so a group may be only a fragment of its pathway.

1. Acyl-CoA dehydrogenase (hexanoyl-CoA), EC 1.3.99.3
   FAD + Hexanoyl-CoA (n-C6:0CoA) <=> FADH2 + Trans-Hex-2-enoyl-CoA  (cytosol)

2. 3-hydroxyacyl-CoA dehydratase (3-hydroxyhexanoyl-CoA), EC 4.2.1.74
   (S)-3-Hydroxyhexanoyl-CoA <=> H2O + Trans-Hex-2-enoyl-CoA  (cytosol)

3. Acetyl-CoA C-acetyltransferase, EC 2.3.1.9
   2 Acetyl-CoA <=> Acetoacetyl-CoA + CoA  (cytosol)
   Genes: WP_042599413.1

4. 3-ketoacyl-CoA thiolase, EC 2.3.1.9
   Acetoacetyl-CoA + CoA => 2 Acetyl-CoA  (cytosol)

5. Acetyl-CoA C-acyltransferase (butanoyl-CoA) (r), EC 2.3.1.9
   Acetyl-CoA + Butanoyl-CoA <=> 3-Oxohexanoyl-CoA + CoA  (cytosol)

6. 3-hydroxyacyl-CoA dehydrogenase (3-oxohexanoyl-CoA), EC 1.1.1.35
   3-Oxohexanoyl-CoA + H+ + NADH <=> (S)-3-Hydroxyhexanoyl-CoA + NAD+  (cytosol)

7. Acetyl-CoA carboxylase, EC 6.4.1.2
   Acetyl-CoA + ATP + Bicarbonate => ADP + H+ + Malonyl-CoA + Phosphate  (cytosol)
   Genes: WP_005652179.1 or (WP_005652179.1 and WP_040035182.1 and WP_105905407.1) or (WP_005652179.1 and WP_005694317.1 and WP_040035182.1 and WP_105905407.1)

8. Malonyl-CoA-ACP transacylase, EC 2.3.1.86
   Acyl carrier protein + Malonyl-CoA <=> CoA + Malonyl-[acyl-carrier protein]  (cytosol)
   Genes: WP_011271906.1 or (WP_005544465.1 and WP_011271906.1)

9. Fatty acid biosynthesis (n-C12:0)
   Acetoacetyl-ACP + 14 H+ + 4 Malonyl-[acyl-carrier protein] + 10 NADPH => 4 Acyl carrier protein + 4 CO2 + Dodecanoyl-ACP (n-C12:0ACP) + 5 H2O + 10 NADP+  (cytosol)
   Genes: (WP_005649928.1 and WP_005650386.1 and WP_011271905.1) or (WP_005649928.1 and WP_005685437.1 and WP_011271905.1) or (WP_005649928.1 and WP_005650386.1 and WP_005655138.1 and WP_011271905.1) or (WP_005649928.1 and WP_005655138.1 and WP_005685437.1 and WP_011271905.1)

10. Acetyl-CoA ACP transacylase, EC 2.3.1.86
   Acyl carrier protein + Acetyl-CoA <=> Acetyl-ACP + CoA  (cytosol)
   Genes: WP_005655138.1 or WP_005664283.1 or (WP_005544465.1 and WP_005664283.1)

11. Beta-ketoacyl-ACP synthase, EC 2.3.1.86
   Acetyl-ACP + H+ + Malonyl-[acyl-carrier protein] => Acyl carrier protein + Acetoacetyl-ACP + CO2  (cytosol)
   Genes: WP_005655138.1

12. Fatty acid biosynthesis (n-C14:0)
   Acetoacetyl-ACP + 17 H+ + 5 Malonyl-[acyl-carrier protein] + 12 NADPH => 5 Acyl carrier protein + 5 CO2 + 6 H2O + Myristoyl-ACP (n-C14:0ACP) + 12 NADP+  (cytosol)
   Genes: (WP_005649928.1 and WP_005650386.1 and WP_011271905.1) or (WP_005649928.1 and WP_005685437.1 and WP_011271905.1) or (WP_005649928.1 and WP_005650386.1 and WP_005655138.1 and WP_011271905.1) or (WP_005649928.1 and WP_005655138.1 and WP_005685437.1 and WP_011271905.1)

13. Phosphatidic acid synthase (Ecoli)
   Glycerol 3-phosphate + 0.14 Cis-hexadec-9-enoyl-[acyl-carrier protein] (n-C16:1) + 0.04 Myristoyl-ACP (n-C14:0ACP) + Cis-octadec-11-enoyl-[acyl-carrier protein] (n-C18:1) + 0.72 Palmitoyl-ACP (n-C16:0ACP) + 0.1 Cis-tetradec-7-enoyl-[acyl-carrier protein] (n-C14:1) => 2 Acyl carrier protein + 0.02 Phosphatidate (E.coli)  (cytosol)
   Genes: WP_011272204.1 and WP_105880776.1

14. CDP-Diacylglycerol synthetase (Ecoli)
   CTP + H+ + 0.02 Phosphatidate (E.coli) <=> Diphosphate + 0.02 CDPdiacylglycerol (E coli)  (cytosol)
   Genes: WP_005690573.1

15. Phosphatidylglycerol synthase (Ecoli)
   Glycerol 3-phosphate + 0.02 CDPdiacylglycerol (E coli) <=> CMP + H+ + 0.02 Phosphatidylglycerophosphate (Ecoli)  (cytosol)
   Genes: WP_005649617.1

16. Phosphatidylglycerol phosphate phosphatase (Ecoli), EC 3.1.3.27
   H2O + 0.02 Phosphatidylglycerophosphate (Ecoli) => Phosphate + 0.02 Phosphatidylglycerol (Ecoli)  (cytosol)
   Genes: WP_005650347.1

17. Phosphatidylserine syntase (Ecoli)
   L-Serine + 0.02 CDPdiacylglycerol (E coli) <=> CMP + H+ + 0.02 Phosphatidylserine (Ecoli)  (cytosol)
   Genes: WP_005686888.1

18. Phosphatidylserine decarboxylase (Ecoli), EC 4.1.1.65
   H+ + 0.02 Phosphatidylserine (Ecoli) => CO2 + 0.02 Phosphatidylethanolamine (ecoli)  (cytosol)
   Genes: WP_005660859.1

19. Fatty acid biosynthesis (n-C14:1)
   Acetoacetyl-ACP + 16 H+ + 5 Malonyl-[acyl-carrier protein] + 11 NADPH => 5 Acyl carrier protein + 5 CO2 + 6 H2O + 11 NADP+ + Cis-tetradec-7-enoyl-[acyl-carrier protein] (n-C14:1)  (cytosol)
   Genes: WP_005649928.1 and WP_005650386.1 and WP_005655138.1 and WP_005685437.1 and WP_011271905.1

20. Fatty acid biosynthesis (n-C16:0)
   Acetoacetyl-ACP + 20 H+ + 6 Malonyl-[acyl-carrier protein] + 14 NADPH => 6 Acyl carrier protein + 6 CO2 + 7 H2O + 14 NADP+ + Palmitoyl-ACP (n-C16:0ACP)  (cytosol)
   Genes: (WP_005649928.1 and WP_005650386.1 and WP_011271905.1) or (WP_005649928.1 and WP_005685437.1 and WP_011271905.1) or (WP_005649928.1 and WP_005650386.1 and WP_005655138.1 and WP_011271905.1) or (WP_005649928.1 and WP_005655138.1 and WP_005685437.1 and WP_011271905.1)

21. Fatty acid biosynthesis (n-C16:1)
   Acetoacetyl-ACP + 19 H+ + 6 Malonyl-[acyl-carrier protein] + 13 NADPH => 6 Acyl carrier protein + 6 CO2 + 7 H2O + Cis-hexadec-9-enoyl-[acyl-carrier protein] (n-C16:1) + 13 NADP+  (cytosol)
   Genes: WP_005649928.1 and WP_005650386.1 and WP_005655138.1 and WP_005685437.1 and WP_011271905.1

22. Fatty acid biosynthesis (n-C18:1)
   Acetoacetyl-ACP + 22 H+ + 7 Malonyl-[acyl-carrier protein] + 15 NADPH => 7 Acyl carrier protein + 7 CO2 + 8 H2O + 15 NADP+ + Cis-octadec-11-enoyl-[acyl-carrier protein] (n-C18:1)  (cytosol)
   Genes: WP_005649928.1 and WP_005650386.1 and WP_005655138.1 and WP_005685437.1 and WP_011271905.1

23. 3-hydroxy-myristoyl-ACP synthesis
   Dodecanoyl-ACP (n-C12:0ACP) + 2 H+ + Malonyl-[acyl-carrier protein] + NADPH => (R)-3-Hydroxytetradecanoyl-[acyl-carrier protein] + Acyl carrier protein + CO2 + NADP+  (cytosol)
   Genes: WP_011271905.1 or WP_042593643.1 or (WP_005655138.1 and WP_011271905.1)

24. Beta-ketoacyl-ACP synthase (2), EC 2.3.1.180
   Acetyl-CoA + H+ + Malonyl-[acyl-carrier protein] => Acetoacetyl-ACP + CO2 + CoA  (cytosol)
   Genes: WP_005664283.1

25. Malonyl-ACP decarboxylase, EC 4.1.1.87
   H+ + Malonyl-[acyl-carrier protein] => Acetyl-ACP + CO2  (cytosol)
   Genes: WP_005655138.1

Genes: WP_042599413.1, WP_005652179.1, WP_040035182.1, WP_105905407.1, WP_005694317.1, WP_005655138.1, WP_005664283.1, WP_005544465.1, WP_005649928.1, WP_005650386.1, WP_011271905.1, WP_005685437.1, WP_005690573.1, WP_042593643.1, WP_011271906.1, WP_011272204.1, WP_105880776.1, WP_005650347.1, WP_005649617.1, WP_005660859.1, WP_005686888.1